AGORA2 Enterococcus faecium TX0082: Purine catabolism
Organism: Enterococcus faecium TX0082
15 reactions and 19 genes.

1. 5aizc decarboxylase (5AIZCDC), EC 4.1.1.21
   5-amino-1-(5-phospho-D-ribosyl)imidazole-4-carboxylate + proton → 5-amino-1-(5-phospho-D-ribosyl)imidazole + Carbon dioxide  (cytosol)
   Genes: (HMPREF9522_RS05420 and HMPREF9522_RS05425) or HMPREF9522_RS05425 or HMPREF9522_RS05420 or (tdc or WP_002287561.1)

2. 5-Hydroxyisourate amidohydrolase (5HISAH)
   5-Hydroxyisourate + Water ⇌ 5-Hydroxy-2-oxo-4-ureido-2,5-dihydro-1H-imidazole-5-carboxylate + proton  (cytosol)
   Genes: HMPREF9522_RS07325 or E6A31_RS04705 or E6A31_RS06350

3. Adenosine Deaminase (ADA), EC 3.5.4.4
   Adenosine + Water + proton → Inosine + Ammonium  (cytosol)
   Genes: E6A31_RS07725

4. Purine-Nucleoside Phosphorylase (Inosine) (PUNP5), EC 2.4.2.1, 2.4.2.15
   Inosine + hydrogenphosphate ⇌ Hypoxanthine + alpha-D-Ribose 1-phosphate  (cytosol)
   Genes: (HMPREF9522_RS05780 or HMPREF9522_RS05775) or (E6A31_RS00285 or deoD)

5. Purine-Nucleoside Phosphorylase (Deoxyinosine) (PUNP6), EC 2.4.2.1, 2.4.2.4
   Deoxyinosine + hydrogenphosphate ⇌ 2-Deoxy-D-ribose 1-phosphate + Hypoxanthine  (cytosol)
   Genes: (HMPREF9522_RS05780 or HMPREF9522_RS05775) or (deoD or E6A31_RS00285)

6. Purine-Nucleoside Phosphorylase (Deoxyadenosine) (PUNP2), EC 2.4.2.1
   2-deoxyadenosine + hydrogenphosphate ⇌ 2-Deoxy-D-ribose 1-phosphate + Adenine  (cytosol)
   Genes: (HMPREF9522_RS05780 or HMPREF9522_RS05775) or (E6A31_RS00285 or deoD)

7. Purine-Nucleoside Phosphorylase (Deoxyguanosine) (PUNP4), EC 2.4.2.1, 2.4.2.4
   Deoxyguanosine + hydrogenphosphate ⇌ 2-Deoxy-D-ribose 1-phosphate + Guanine  (cytosol)
   Genes: (HMPREF9522_RS05775 or HMPREF9522_RS05780) or (E6A31_RS00285 or deoD)

8. Guanine Deaminase (GUAD), EC 3.5.4.3
   Guanine + Water + proton → Ammonium + Xanthine  (cytosol)
   Genes: E6A31_RS07725

9. Xanthine hydrolysis (XNTHNH)
   Water + Xanthine ⇌ 5-Ureido-4-imidazole carboxylate + proton  (cytosol)
   Genes: HMPREF9522_RS16205

10. xanthine phosphoribosyltransferase (XPPT), EC 2.4.2.22, 2.4.2.8
   5-Phospho-alpha-D-ribose 1-diphosphate + Xanthine → Diphosphate + Xanthosine 5-phosphate  (cytosol)
   Genes: HMPREF9522_RS11745 or (E6A31_RS05590 or HMPREF9522_RS05410)

11. Purine-Nucleoside Phosphorylase (Guanosine) (PUNP3), EC 2.4.2.1, 2.4.2.15
   Guanosine + hydrogenphosphate ⇌ Guanine + alpha-D-Ribose 1-phosphate  (cytosol)
   Genes: (HMPREF9522_RS05775 or HMPREF9522_RS05780) or (E6A31_RS00285 or deoD)

12. Purine nucleoside:orthophosphate ribosyltransferase (PNSDOPRT)
   Nebularine + hydrogenphosphate ⇌ Purine + alpha-D-Ribose 1-phosphate  (cytosol)
   Genes: E6A31_RS00285 or deoD

13. Urate-3-ribonucleoside:orthophosphate D-ribosyltransferase (URNRT)
   hydrogenphosphate + Urate-3-ribonucleoside ⇌ alpha-D-Ribose 1-phosphate + Urate  (cytosol)
   Genes: E6A31_RS00245 or HMPREF9522_RS05735

14. adenosine hydrolase (ADNUC), EC 3.2.2.8
   Adenosine + Water → Adenine + D-ribose  (cytosol)
   Genes: WP_002296444.1

15. N-Formiminoglycine hydroxylase (FGLYH)
   N-Formimidoylglycine ⇌ 4-Imidazolone + Water + proton  (cytosol)
   Genes: HMPREF9522_RS16205

Genes: HMPREF9522_RS05420, HMPREF9522_RS05425, tdc, WP_002287561.1, HMPREF9522_RS07325, E6A31_RS04705, E6A31_RS06350, E6A31_RS07725, WP_002296444.1, HMPREF9522_RS16205, E6A31_RS00285, deoD, HMPREF9522_RS05780, HMPREF9522_RS05775, E6A31_RS00245, HMPREF9522_RS05735, HMPREF9522_RS11745, E6A31_RS05590, HMPREF9522_RS05410